One subsystem of KBase model GCF_000007085.1, a genome-scale metabolic model of Caldanaerobacter subterraneus subsp. tengcongensis MB4: 42 reactions and 27 genes.
The model file names no subsystems; reactions are grouped by the subsystem or pathway that their identifiers have in BiGG, VMH, KEGG or MetaCyc, so a group may be only a fragment of its pathway.

- H2O [cytosol] + ATP [cytosol] + Pb [cytosol] → ADP [cytosol] + Phosphate [cytosol] + H+ [cytosol] + Pb [extracellular space]. Lead (Pb+2) ABC transporter, encoded by TTE_RS11780.
- H2O [cytosol] + ATP [cytosol] + L-alanylglycine [extracellular space] → ADP [cytosol] + Phosphate [cytosol] + H+ [cytosol] + L-alanylglycine [cytosol]. oligopeptide-transporting ATPase (EC 3.6.3.23, 3.A.1.5.-), encoded by (TTE_RS12085 and TTE_RS09155 and TTE_RS00305 and TTE_RS02930) or TTE_RS02920 or (TTE_RS02925 and TTE_RS12080 and TTE_RS09160) or (TTE_RS00285 and TTE_RS02910 and TTE_RS12065 and TTE_RS01015 and TTE_RS07395 and TTE_RS02900).
- H2O [cytosol] + ATP [cytosol] + ala-L-Thr-L [extracellular space] → ADP [cytosol] + Phosphate [cytosol] + H+ [cytosol] + ala-L-Thr-L [cytosol]. Dipeptide transport via ABC system (ala-thr) (EC 3.A.1.5.-), encoded by (TTE_RS12085 and TTE_RS02930 and TTE_RS00305 and TTE_RS09155) or TTE_RS02920 or (TTE_RS02925 and TTE_RS12080 and TTE_RS09160) or (TTE_RS00285 and TTE_RS02910 and TTE_RS12065 and TTE_RS01015 and TTE_RS07395 and TTE_RS02900).
- PPi [cytosol] + H+ [cytosol] → PPi [extracellular space] + H+ [extracellular space]. phosphate ABC transporter permease protein, encoded by TTE_RS01580.
- H2O [cytosol] + ATP [cytosol] + ala-L-glu-L [extracellular space] → ADP [cytosol] + Phosphate [cytosol] + H+ [cytosol] + ala-L-glu-L [cytosol]. Dipeptide transport via ABC system (ala-glu) (EC 3.A.1.5.-), encoded by (TTE_RS12085 and TTE_RS02930 and TTE_RS00305 and TTE_RS09155) or TTE_RS02920 or (TTE_RS02925 and TTE_RS12080 and TTE_RS09160) or (TTE_RS02910 and TTE_RS00285 and TTE_RS12065 and TTE_RS01015 and TTE_RS07395 and TTE_RS02900).
- Phosphoenolpyruvate [cytosol] + Salicin [extracellular space] ⇌ Pyruvate [cytosol] + Salicin-6P [cytosol]. salicin transport via PEP:Pyr PTS, encoded by TTE_RS11150.
- H2O [cytosol] + ATP [cytosol] + Cys-Gly [extracellular space] → ADP [cytosol] + Phosphate [cytosol] + H+ [cytosol] + Cys-Gly [cytosol]. oligopeptide-transporting ATPase (EC 3.6.3.23, 3.A.1.5.-), encoded by (TTE_RS12085 and TTE_RS02930 and TTE_RS00305 and TTE_RS09155) or TTE_RS02920 or (TTE_RS02925 and TTE_RS12080 and TTE_RS09160) or (TTE_RS00285 and TTE_RS02910 and TTE_RS12065 and TTE_RS01015 and TTE_RS07395 and TTE_RS02900).
- H2O [cytosol] + ATP [cytosol] + Gly-Met [extracellular space] → ADP [cytosol] + Phosphate [cytosol] + H+ [cytosol] + Gly-Met [cytosol]. oligopeptide-transporting ATPase (EC 3.6.3.23, 3.A.1.5.-), encoded by (TTE_RS12085 and TTE_RS09155 and TTE_RS00305 and TTE_RS02930) or TTE_RS02920 or (TTE_RS02925 and TTE_RS12080 and TTE_RS09160) or (TTE_RS00285 and TTE_RS02910 and TTE_RS12065 and TTE_RS01015 and TTE_RS07395 and TTE_RS02900).
- H2O [cytosol] + ATP [cytosol] + ala-L-asp-L [extracellular space] → ADP [cytosol] + Phosphate [cytosol] + H+ [cytosol] + ala-L-asp-L [cytosol]. oligopeptide-transporting ATPase (EC 3.6.3.23, 3.A.1.5.-), encoded by (TTE_RS12085 and TTE_RS02930 and TTE_RS00305 and TTE_RS09155) or TTE_RS02920 or (TTE_RS02925 and TTE_RS12080 and TTE_RS09160) or (TTE_RS02910 and TTE_RS00285 and TTE_RS12065 and TTE_RS01015 and TTE_RS07395 and TTE_RS02900).
- H2O [cytosol] + ATP [cytosol] + Gly-Phe [extracellular space] → ADP [cytosol] + Phosphate [cytosol] + H+ [cytosol] + Gly-Phe [cytosol]. Gly-Phe ABC transporters (EC 3.A.1.5.-), encoded by (TTE_RS12085 and TTE_RS09155 and TTE_RS00305 and TTE_RS02930) or TTE_RS02920 or (TTE_RS02925 and TTE_RS12080 and TTE_RS09160) or (TTE_RS00285 and TTE_RS02910 and TTE_RS12065 and TTE_RS01015 and TTE_RS07395 and TTE_RS02900).
- H2O [cytosol] + ATP [cytosol] + Gly-Cys [extracellular space] → ADP [cytosol] + Phosphate [cytosol] + H+ [cytosol] + Gly-Cys [cytosol]. Gly-Cys ABC transporters (EC 3.A.1.5.-), encoded by (TTE_RS12085 and TTE_RS02930 and TTE_RS00305 and TTE_RS09155) or TTE_RS02920 or (TTE_RS02925 and TTE_RS12080 and TTE_RS09160) or (TTE_RS02910 and TTE_RS00285 and TTE_RS12065 and TTE_RS01015 and TTE_RS07395 and TTE_RS02900).
- H2O [cytosol] + ATP [cytosol] + Gly-Gln [extracellular space] → ADP [cytosol] + Phosphate [cytosol] + H+ [cytosol] + Gly-Gln [cytosol]. oligopeptide-transporting ATPase (EC 3.6.3.23, 3.A.1.5.-), encoded by (TTE_RS12085 and TTE_RS02930 and TTE_RS00305 and TTE_RS09155) or TTE_RS02920 or (TTE_RS02925 and TTE_RS12080 and TTE_RS09160) or (TTE_RS02910 and TTE_RS00285 and TTE_RS12065 and TTE_RS01015 and TTE_RS07395 and TTE_RS02900).
- H+ [extracellular space] + Riboflavin [extracellular space] ⇌ H+ [cytosol] + Riboflavin [cytosol]. riboflavin transport in via proton symport, encoded by TTE_RS02545.
- H2O [cytosol] + ATP [cytosol] + Vitamin B12r [extracellular space] → ADP [cytosol] + Phosphate [cytosol] + H+ [cytosol] + Vitamin B12r [cytosol]. ATP phosphohydrolase (vitamin B12-importing) (EC 3.6.3.33), encoded by TTE_RS01785.
- H2O [cytosol] + ATP [cytosol] + Mg [extracellular space] → ADP [cytosol] + Phosphate [cytosol] + H+ [cytosol] + Mg [cytosol]. Mg2+-importing ATPase (EC 3.6.3.2, 7.2.2.m), no gene assigned.
- H2O [cytosol] + ATP [cytosol] + Thyminose [extracellular space] → ADP [cytosol] + Phosphate [cytosol] + H+ [cytosol] + Thyminose [cytosol]. monosaccharide-transporting ATPase (EC 3.6.3.17), encoded by TTE_RS01005 and TTE_RS00995 and TTE_RS01000 and TTE_RS01010.
- Phosphate [cytosol] + H+ [cytosol] → Phosphate [extracellular space] + H+ [extracellular space]. Inorganic phosphate transporter (EC 2.A.20.-.-), encoded by TTE_RS01580.
- H2O [cytosol] + ATP [cytosol] + Gly-Tyr [extracellular space] → ADP [cytosol] + Phosphate [cytosol] + H+ [cytosol] + Gly-Tyr [cytosol]. Gly-Try ABC transporters (EC 3.A.1.5.-), encoded by (TTE_RS12085 and TTE_RS02930 and TTE_RS00305 and TTE_RS09155) or TTE_RS02920 or (TTE_RS02925 and TTE_RS12080 and TTE_RS09160) or (TTE_RS02910 and TTE_RS00285 and TTE_RS12065 and TTE_RS01015 and TTE_RS07395 and TTE_RS02900).
- H+ [cytosol] + Na+ [extracellular space] ⇌ H+ [extracellular space] + Na+ [cytosol]. Proton sodium antiport, encoded by TTE_RS10290.
- H2O [cytosol] + ATP [cytosol] + Ala-Leu [extracellular space] → ADP [cytosol] + Phosphate [cytosol] + H+ [cytosol] + Ala-Leu [cytosol]. oligopeptide-transporting ATPase (EC 3.6.3.23, 3.A.1.5.-), encoded by (TTE_RS12085 and TTE_RS09155 and TTE_RS00305 and TTE_RS02930) or TTE_RS02920 or (TTE_RS02925 and TTE_RS12080 and TTE_RS09160) or (TTE_RS02910 and TTE_RS00285 and TTE_RS12065 and TTE_RS01015 and TTE_RS07395 and TTE_RS02900).
- H2O [cytosol] + ATP [cytosol] + gly-asp-L [extracellular space] → ADP [cytosol] + Phosphate [cytosol] + H+ [cytosol] + gly-asp-L [cytosol]. oligopeptide-transporting ATPase (EC 3.6.3.23), encoded by (TTE_RS12085 and TTE_RS02930 and TTE_RS00305 and TTE_RS09155) or TTE_RS02920 or (TTE_RS02925 and TTE_RS12080 and TTE_RS09160) or (TTE_RS00285 and TTE_RS02910 and TTE_RS12065 and TTE_RS01015 and TTE_RS07395 and TTE_RS02900).
- H+ [extracellular space] + HYXN [extracellular space] ⇌ H+ [cytosol] + HYXN [cytosol]. Hypoxanthine ion-coupled transport, encoded by TTE_RS02780.
- H2O [cytosol] + ATP [cytosol] + gly-pro-L [extracellular space] → ADP [cytosol] + Phosphate [cytosol] + H+ [cytosol] + gly-pro-L [cytosol]. Dipeptide transport via ABC system (gly-pro-L) (EC 3.A.1.5.-), encoded by (TTE_RS12085 and TTE_RS02930 and TTE_RS00305 and TTE_RS09155) or TTE_RS02920 or (TTE_RS02925 and TTE_RS12080 and TTE_RS09160) or (TTE_RS00285 and TTE_RS02910 and TTE_RS12065 and TTE_RS01015 and TTE_RS07395 and TTE_RS02900).
- H2O [cytosol] + ATP [cytosol] + D-Ribose [cytosol] → ADP [cytosol] + Phosphate [cytosol] + H+ [cytosol] + D-Ribose [extracellular space]. D-ribose transport out via ABC system (EC 3.A.1.2.-), encoded by TTE_RS00995 and TTE_RS01000 and TTE_RS01010 and TTE_RS01005.
- H2O [cytosol] + ATP [cytosol] + Gly-Leu [extracellular space] → ADP [cytosol] + Phosphate [cytosol] + H+ [cytosol] + Gly-Leu [cytosol]. Gly-Leu ABC transporters (EC 3.A.1.5.-), encoded by (TTE_RS12085 and TTE_RS02930 and TTE_RS00305 and TTE_RS09155) or TTE_RS02920 or (TTE_RS02925 and TTE_RS12080 and TTE_RS09160) or (TTE_RS00285 and TTE_RS02910 and TTE_RS12065 and TTE_RS01015 and TTE_RS07395 and TTE_RS02900).
- H2O [cytosol] + ATP [cytosol] + BIOT [extracellular space] → ADP [cytosol] + Phosphate [cytosol] + H+ [cytosol] + BIOT [cytosol]. Biotin ABC transporter, encoded by TTE_RS03720.
- O2 [extracellular space] ⇌ O2 [cytosol]. O2 transport via diffusion, no gene assigned.
- H2O [cytosol] + ATP [cytosol] + Vitamin B12 [extracellular space] → ADP [cytosol] + Phosphate [cytosol] + H+ [cytosol] + Vitamin B12 [cytosol]. Vitamin ABC transport, encoded by TTE_RS01785.
- H2O [cytosol] + ATP [cytosol] + gly-glu-L [extracellular space] → ADP [cytosol] + Phosphate [cytosol] + H+ [cytosol] + gly-glu-L [cytosol]. Dipeptide transport via ABC system (gly-glu), encoded by (TTE_RS12085 and TTE_RS02930 and TTE_RS00305 and TTE_RS09155) or TTE_RS02920 or (TTE_RS02925 and TTE_RS12080 and TTE_RS09160) or (TTE_RS00285 and TTE_RS02910 and TTE_RS12065 and TTE_RS01015 and TTE_RS07395 and TTE_RS02900).
- H2O [cytosol] + ATP [cytosol] + Ala-Gln [extracellular space] → ADP [cytosol] + Phosphate [cytosol] + H+ [cytosol] + Ala-Gln [cytosol]. oligopeptide-transporting ATPase (EC 3.6.3.23, 3.A.1.5.-), encoded by (TTE_RS12085 and TTE_RS02930 and TTE_RS00305 and TTE_RS09155) or TTE_RS02920 or (TTE_RS02925 and TTE_RS12080 and TTE_RS09160) or (TTE_RS00285 and TTE_RS02910 and TTE_RS12065 and TTE_RS01015 and TTE_RS07395 and TTE_RS02900).
- H+ [extracellular space] + Uracil [extracellular space] ⇌ H+ [cytosol] + Uracil [cytosol]. Uracil permease (EC 2.A.40.-.-), encoded by TTE_RS11520.
- H2O [cytosol] + ATP [cytosol] + met-L-ala-L [extracellular space] → ADP [cytosol] + Phosphate [cytosol] + H+ [cytosol] + met-L-ala-L [cytosol]. Dipeptide transport via ABC system (met-ala) (EC 3.A.1.5.-), encoded by (TTE_RS12085 and TTE_RS02930 and TTE_RS00305 and TTE_RS09155) or TTE_RS02920 or (TTE_RS02925 and TTE_RS12080 and TTE_RS09160) or (TTE_RS00285 and TTE_RS02910 and TTE_RS12065 and TTE_RS01015 and TTE_RS07395 and TTE_RS02900).
- H2O [cytosol] + ATP [cytosol] + gly-asn-L [extracellular space] → ADP [cytosol] + Phosphate [cytosol] + H+ [cytosol] + gly-asn-L [cytosol]. Dipeptide transport via ABC system (gly-asn) (EC 3.A.1.5.-), encoded by (TTE_RS12085 and TTE_RS09155 and TTE_RS00305 and TTE_RS02930) or TTE_RS02920 or (TTE_RS02925 and TTE_RS12080 and TTE_RS09160) or (TTE_RS02910 and TTE_RS00285 and TTE_RS12065 and TTE_RS01015 and TTE_RS07395 and TTE_RS02900).
- H2O [cytosol] + ATP [cytosol] + Ala-His [extracellular space] → ADP [cytosol] + Phosphate [cytosol] + H+ [cytosol] + Ala-His [cytosol]. oligopeptide-transporting ATPase (EC 3.6.3.23, 3.A.1.5.-), encoded by (TTE_RS12085 and TTE_RS02930 and TTE_RS00305 and TTE_RS09155) or TTE_RS02920 or (TTE_RS02925 and TTE_RS12080 and TTE_RS09160) or (TTE_RS02910 and TTE_RS00285 and TTE_RS12065 and TTE_RS01015 and TTE_RS07395 and TTE_RS02900).
- CO2 [extracellular space] ⇌ CO2 [cytosol]. CO2 transporter via diffusion, no gene assigned.
- Sulfate [extracellular space] + H+ [extracellular space] → Sulfate [cytosol] + H+ [cytosol]. sulfate transport in via proton symport (EC 2.A.53.-.-), no gene assigned.
- 4-Hydroxy-benzylalcohol [cytosol] → 4-Hydroxy-benzylalcohol [extracellular space]. transport of 4-hydroxybenzyl alcohol [extraorganism-cytosol](passive), no gene assigned.
- NH3 [extracellular space] → NH3 [cytosol]. Ammonia transport via diffusion, no gene assigned.
- Co2+ [extracellular space] → Co2+ [cytosol]. cobalt transport in/out via permease (no H+), no gene assigned.
- Cl- [extracellular space] → Cl- [cytosol]. chlorideion transport out via diffusion, no gene assigned.
- H2O [cytosol] + ATP [cytosol] + Cu2+ [extracellular space] → ADP [cytosol] + Phosphate [cytosol] + Cu2+ [cytosol] + H+ [cytosol]. Copper transport via ABC system, encoded by TTE_RS11780.
- H2O [cytosol] + ATP [cytosol] + Cu2+ [cytosol] → ADP [cytosol] + Phosphate [cytosol] + Cu2+ [extracellular space] + H+ [cytosol]. Copper-transporting ATPase (EC 3.6.3.-, 3.6.3.4, 3.A.3.-.-), encoded by TTE_RS11780.

Genes: TTE_RS11780, TTE_RS12085, TTE_RS09155, TTE_RS00305, TTE_RS02930, TTE_RS02920, TTE_RS02925, TTE_RS12080, TTE_RS09160, TTE_RS00285, TTE_RS02910, TTE_RS12065, TTE_RS01015, TTE_RS07395, TTE_RS02900, TTE_RS01580, TTE_RS11150, TTE_RS02545, TTE_RS01785, TTE_RS01005, TTE_RS00995, TTE_RS01000, TTE_RS01010, TTE_RS10290, TTE_RS02780, TTE_RS03720, TTE_RS11520

Subsystem: Transport